Mb_iAF692 (ankueken/concordant_complexes): Coenzyme B Biosynthesis
Organism: an organism or community that the file does not name
18 reactions and 5 genes.

1. alpha ketoglutarateCoA ligase (AKGCAL), EC 4.1.3
   Acetyl CoA + 2 Oxoglutarate → CoA + H + trans homoaconitate  (cytosol)
   Genes: MBd1785
   Note: PROTEIN_ASSOCIATION: AksA
PROTEIN_CLASS:

2. trans homoaconitate hydrolase (THACH)
   H2O + trans homoaconitate ⇌ S homocitrate  (cytosol)
   Note: PROTEIN_ASSOCIATION:
PROTEIN_CLASS:

3. S homocitrate dehydratase (SHCD)
   S homocitrate ⇌ H2O + cis homoaconitate  (cytosol)
   Note: PROTEIN_ASSOCIATION:
PROTEIN_CLASS:

4. cis homoaconitate hydrolase (CHACH)
   H2O + cis homoaconitate ⇌ threo isohomocitrate  (cytosol)
   Genes: MBd2868 and MBd3144
   Note: PROTEIN_ASSOCIATION: ( AksD and AksE )
PROTEIN_CLASS:

5. threo isohomocitrate dehydrogenase (TIHCD)
   threo isohomocitrate + NAD+ → CO2 + Nicotinamide adenine dinucleotide reduced + 2 oxohexanedioic acid  (cytosol)
   Genes: MBd3150
   Note: PROTEIN_ASSOCIATION: AksF
PROTEIN_CLASS:

6. alpha ketoadipateCoA ligase (AKACAL)
   Acetyl CoA + H2O + 2 oxohexanedioic acid → R homo 2citrate + CoA + H  (cytosol)
   Genes: MBd1785
   Note: PROTEIN_ASSOCIATION: AksA
PROTEIN_CLASS:

7. R homo 2citrate dehydratase (RH2CD), EC 4.2.1.114
   R homo 2citrate ⇌ cis homo 2aconitate + H2O  (cytosol)
   Genes: MBd2868 and MBd3144
   Note: PROTEIN_ASSOCIATION: ( AksD and AksE )
PROTEIN_CLASS:

8. cis homo 2aconitate hydrolase (CH2ACH), EC 4.2.1.114
   cis homo 2aconitate + H2O ⇌ threo iso homo 2citrate  (cytosol)
   Genes: MBd2868 and MBd3144
   Note: PROTEIN_ASSOCIATION: ( AksD and AksE )
PROTEIN_CLASS:

9. threo iso homo 2citrate dehydrogenase (TIH2CD)
   NAD+ + threo iso homo 2citrate → CO2 + Nicotinamide adenine dinucleotide reduced + 2 oxoheptanedioic acid  (cytosol)
   Genes: MBd3150
   Note: PROTEIN_ASSOCIATION: AksF
PROTEIN_CLASS:

10. alpha ketopimelateCoA ligase (AKPCAL)
   Acetyl CoA + H2O + 2 oxoheptanedioic acid → R homo 3citrate + CoA + H  (cytosol)
   Genes: MBd1785
   Note: PROTEIN_ASSOCIATION: AksA
PROTEIN_CLASS:

11. R homo 3citrate dehydratase (RH3CD), EC 4.2.1.114
   R homo 3citrate ⇌ H2O + cis homo 3aconitate  (cytosol)
   Genes: MBd2868 and MBd3144
   Note: PROTEIN_ASSOCIATION: ( AksD and AksE )
PROTEIN_CLASS:

12. cis homo 3aconitate hydrolase (CH3ACH), EC 4.2.1.114
   H2O + cis homo 3aconitate ⇌ threo iso homo 3citrate  (cytosol)
   Genes: MBd2868 and MBd3144
   Note: PROTEIN_ASSOCIATION: ( AksD and AksE )
PROTEIN_CLASS:

13. threo iso homo 3citrate dehydrogenase (TIH3CD)
   NAD+ + threo iso homo 3citrate → 2 oxooctanedioic acid + CO2 + Nicotinamide adenine dinucleotide reduced  (cytosol)
   Genes: MBd3150
   Note: PROTEIN_ASSOCIATION: AksF
PROTEIN_CLASS:

14. alpha ketosubmerateCoA ligase (AKSCAL)
   2 oxooctanedioic acid + Acetyl CoA + H2O → R Glycerate + Pimeloyl CoA  (cytosol)
   Note: PROTEIN_ASSOCIATION:
PROTEIN_CLASS:

15. alpha ketosubmerate decarboxylase (AKSDC)
   2 oxooctanedioic acid + H → 7 oxoheptanoic acid + CO2  (cytosol)
   Note: PROTEIN_ASSOCIATION:
PROTEIN_CLASS:

16. 7 mercaptoheptanoate synthase (7MHS)
   7 oxoheptanoic acid + L Cysteine + H + Nicotinamide adenine dinucleotide reduced → 7 mercaptoheptanoic acid + NAD+ + L Serine  (cytosol)
   Note: PROTEIN_ASSOCIATION:
PROTEIN_CLASS:

17. 7 mercaptoheptanoylthreonine synthase (7MHTS)
   7 mercaptoheptanoic acid + ATP + L Threonine → 7 mercaptoheptanoylthreonine + ADP + H + Phosphate  (cytosol)
   Note: PROTEIN_ASSOCIATION:
PROTEIN_CLASS:

18. coenzyme b synthatse (COBS), EC 2.7.1.-
   7 mercaptoheptanoylthreonine + ATP → ADP + coenzyme b + H  (cytosol)
   Genes: MBd5036
   Note: PROTEIN_ASSOCIATION: AksX
PROTEIN_CLASS:

Genes: MBd1785, MBd2868, MBd3144, MBd5036, MBd3150